One subsystem of Path2Models BMID000000142509, a genome-scale metabolic model of Naumovozyma castellii (strain ATCC 76901 / CBS 4309 / NBRC 1992 / NRRL Y-12630): 4 reactions and 9 genes.
The model assigns no subsystems; reactions are grouped by the KEGG pathway of their KEGG reaction, so a group may be only a fragment of its pathway. Arrows are two-way because the pipeline did not curate directions.

1. 1D-myo-inositol-3-phosphate lyase (isomerizing), EC 5.5.1.4
   beta-D-glucose 6-phosphate(2-) ⇌ 1D-myo-inositol 3-phosphate(2-)  (intracellular)
   Genes: NCAS_0I02750

2. 1D-myo-Inositol 3-phosphate phosphohydrolase, EC 3.1.3.25
   H2O + 1D-myo-inositol 3-phosphate(2-) ⇌ myo-inositol + phosphate  (intracellular)
   Genes: NCAS_0A06560 or NCAS_0F02480

3. ATP:D-glucose 6-phosphotransferase, EC 2.7.1.1, 2.7.1.2
   H(+) + beta-D-glucose 6-phosphate(2-) + ADP ⇌ ATP + D-glucopyranose  (intracellular)
   Genes: NCAS_0B08930 or NCAS_0E00180 or NCAS_0F04080

4. alpha-D-Glucose 1-phosphate 1,6-phosphomutase, EC 5.4.2.2, 5.4.2.5
   beta-D-glucose 6-phosphate(2-) ⇌ alpha-D-glucose 1-phosphate(2-)  (intracellular)
   Genes: NCAS_0A04350 or NCAS_0C00410 or NCAS_0F01470

Subsystem: Streptomycin biosynthesis